BiGGr 562_15197: Transport, Inner Membrane (part 3 of 3)
Organism: Escherichia coli (genome 562.15197)
365 reactions and 263 genes.

reaction | equation | compartment | EC | gene rule | PMID
propanal transport via channel (periplasm) | propanal [cytosol] <=> propanal [periplasm] | several | - | - | -
D-Glucosamine 6-phosphate transport via phosphate antiport (periplasm) | alpha-D-glucosamine 6-phosphate(1-) [periplasm] + 2 phosphate [cytosol] => alpha-D-glucosamine 6-phosphate(1-) [cytosol] + 2 phosphate [periplasm] | several | - | JPFOGHPK_02411 | -
Phosphatidylethanolamine transport via ABC system (n-C14:1, periplasm) | Phosphatidylethanolamine (ditetradec-7-enoyl, n-C14:1) [cytosol] + ATP(4-) [cytosol] + H2O [cytosol] => Phosphatidylethanolamine (ditetradec-7-enoyl, n-C14:1) [periplasm] + ADP(3-) [cytosol] + hydron [cytosol] + phosphate [cytosol] | several | - | JPFOGHPK_00737 | -
phosphatidylethanolamine transport via ABC system (n-C16:0, periplasm) | ATP(4-) [cytosol] + H2O [cytosol] + 1,2-dihexadecanoyl-sn-glycero-3-phosphoethanolamine zwitterion [cytosol] => ADP(3-) [cytosol] + hydron [cytosol] + 1,2-dihexadecanoyl-sn-glycero-3-phosphoethanolamine zwitterion [periplasm] + phosphate [cytosol] | several | - | JPFOGHPK_00737 | -
Phosphatidylethanolamine transport via ABC system (n-C16:1, periplasm) | Phosphatidylethanolamine (dihexadec-9enoyl, n-C16:1) [cytosol] + ATP(4-) [cytosol] + H2O [cytosol] => Phosphatidylethanolamine (dihexadec-9enoyl, n-C16:1) [periplasm] + ADP(3-) [cytosol] + hydron [cytosol] + phosphate [cytosol] | several | - | JPFOGHPK_00737 | -
Phosphatidylglycerol transport via ABC system (n-C14:0, periplasm) | Phosphatidylglycerol (ditetradecanoyl, n-C14:0) [cytosol] + ATP(4-) [cytosol] + H2O [cytosol] => Phosphatidylglycerol (ditetradecanoyl, n-C14:0) [periplasm] + ADP(3-) [cytosol] + hydron [cytosol] + phosphate [cytosol] | several | - | JPFOGHPK_00737 | -
Phosphatidylglycerol transport via ABC system (n-C14:1, periplasm) | Phosphatidylglycerol (ditetradec-7-enoyl, n-C14:1) [cytosol] + ATP(4-) [cytosol] + H2O [cytosol] => Phosphatidylglycerol (ditetradec-7-enoyl, n-C14:1) [periplasm] + ADP(3-) [cytosol] + hydron [cytosol] + phosphate [cytosol] | several | - | JPFOGHPK_00737 | -
1,2 diacylglycerol transport via flipping (periplasm to cytoplasm, n-C14:0) | 1,2 ditetradecanoylglycerol [periplasm] => 1,2 ditetradecanoylglycerol [cytosol] | several | - | - | -
Phosphatidylglycerol transport via ABC system (n-C18:0, periplasm) | Phosphatidylglycerol (dioctadecanoyl, n-C18:0) [cytosol] + ATP(4-) [cytosol] + H2O [cytosol] => Phosphatidylglycerol (dioctadecanoyl, n-C18:0) [periplasm] + ADP(3-) [cytosol] + hydron [cytosol] + phosphate [cytosol] | several | - | JPFOGHPK_00737 | -
1,2 diacylglycerol transport via flipping (periplasm to cytoplasm, n-C16:0) | 1,2-dipalmitoyl-sn-glycerol [periplasm] => 1,2-dipalmitoyl-sn-glycerol [cytosol] | several | - | - | -
Phosphatidylglycerol transport via ABC system (n-C18:1, periplasm) | Phosphatidylglycerol (dioctadec-11-enoyl, n-C18:1) [cytosol] + ATP(4-) [cytosol] + H2O [cytosol] => Phosphatidylglycerol (dioctadec-11-enoyl, n-C18:1) [periplasm] + ADP(3-) [cytosol] + hydron [cytosol] + phosphate [cytosol] | several | - | JPFOGHPK_00737 | -
Phosphatidylglycerophosphate transport via ABC system (n-C14:1, periplasm) | Phosphatidylglycerophosphate (ditetradec-7-enoyl, n-C14:1) [cytosol] + ATP(4-) [cytosol] + H2O [cytosol] => Phosphatidylglycerophosphate (ditetradec-7-enoyl, n-C14:1) [periplasm] + ADP(3-) [cytosol] + hydron [cytosol] + phosphate [cytosol] | several | - | JPFOGHPK_00737 | -
Phosphatidylglycerophosphate transport via ABC system (n-C16:0, periplasm) | Phosphatidylglycerophosphate (dihexadecanoyl, n-C16:0) [cytosol] + ATP(4-) [cytosol] + H2O [cytosol] => Phosphatidylglycerophosphate (dihexadecanoyl, n-C16:0) [periplasm] + ADP(3-) [cytosol] + hydron [cytosol] + phosphate [cytosol] | several | - | JPFOGHPK_00737 | -
1,2 diacylglycerol transport via flipping (periplasm to cytoplasm, n-C18:0) | 1,2-dioctadecanoyl-sn-glycerol [periplasm] => 1,2-dioctadecanoyl-sn-glycerol [cytosol] | several | - | - | -
Phosphatidylglycerophosphate transport via ABC system (n-C18:0, periplasm) | Phosphatidylglycerophosphate (dioctadecanoyl, n-C18:0) [cytosol] + ATP(4-) [cytosol] + H2O [cytosol] => Phosphatidylglycerophosphate (dioctadecanoyl, n-C18:0) [periplasm] + ADP(3-) [cytosol] + hydron [cytosol] + phosphate [cytosol] | several | - | JPFOGHPK_00737 | -
phosphatidate transport via ABC system (n-C14:0, periplasm) | ATP(4-) [cytosol] + H2O [cytosol] + 1,2-dimyrsitoylphosphatidate(2-) [cytosol] => ADP(3-) [cytosol] + hydron [cytosol] + 1,2-dimyrsitoylphosphatidate(2-) [periplasm] + phosphate [cytosol] | several | - | JPFOGHPK_00737 | -
1,2 diacylglycerol transport via flipping (periplasm to cytoplasm, n-C12:0) | 1,2-dilauroyl-sn-glycerol [periplasm] => 1,2-dilauroyl-sn-glycerol [cytosol] | several | - | - | -
Phosphatidylglycerol transport via ABC system (n-C12:0, periplasm) | Phosphatidylglycerol (didodecanoyl, n-C12:0) [cytosol] + ATP(4-) [cytosol] + H2O [cytosol] => Phosphatidylglycerol (didodecanoyl, n-C12:0) [periplasm] + ADP(3-) [cytosol] + hydron [cytosol] + phosphate [cytosol] | several | - | JPFOGHPK_00737 | -
Phosphatidylethanolamine transport via ABC system (n-C14:0, periplasm) | Phosphatidylethanolamine (ditetradecanoyl, n-C14:0) [cytosol] + ATP(4-) [cytosol] + H2O [cytosol] => Phosphatidylethanolamine (ditetradecanoyl, n-C14:0) [periplasm] + ADP(3-) [cytosol] + hydron [cytosol] + phosphate [cytosol] | several | - | JPFOGHPK_00737 | -
2-Acyl-sn-glycero-3-phosphoethanolamine (n-C14:0) transporter via facilitated diffusion (periplasm) | PE(0:0/14:0) [periplasm] => PE(0:0/14:0) [cytosol] | several | - | JPFOGHPK_03360 | -
2-Acyl-sn-glycero-3-phosphoethanolamine (n-C16:0) transporter via facilitated diffusion (periplasm) | 2-hexadecanoyl-sn-glycero-3-phosphoethanolamine zwitterion [periplasm] => 2-hexadecanoyl-sn-glycero-3-phosphoethanolamine zwitterion [cytosol] | several | - | JPFOGHPK_03360 | -
2-Acyl-sn-glycero-3-phosphoethanolamine (n-C18:0) transporter via facilitated diffusion (periplasm) | 2-octadecanoyl-sn-glycero-3-phosphoethanolamine [periplasm] => 2-octadecanoyl-sn-glycero-3-phosphoethanolamine [cytosol] | several | - | JPFOGHPK_03360 | -
2-Acyl-sn-glycero-3-phosphoethanolamine (n-C14:1) transporter via facilitated diffusion (periplasm) | 2-Acyl-sn-glycero-3-phosphoethanolamine (n-C14:1) [periplasm] => 2-Acyl-sn-glycero-3-phosphoethanolamine (n-C14:1) [cytosol] | several | - | JPFOGHPK_03360 | -
2-Acyl-sn-glycero-3-phosphoethanolamine (n-C16:1) transporter via facilitated diffusion (periplasm) | 2-Acyl-sn-glycero-3-phosphoethanolamine (n-C16:1) [periplasm] => 2-Acyl-sn-glycero-3-phosphoethanolamine (n-C16:1) [cytosol] | several | - | JPFOGHPK_03360 | -
2-Acyl-sn-glycero-3-phosphatidate (n-C16:1) transporter via facilitated diffusion (periplasm) | 2-hexadec-9-enoyl-sn-glycerol 3-phosphate [periplasm] => 2-hexadec-9-enoyl-sn-glycerol 3-phosphate [cytosol] | several | - | JPFOGHPK_03360 | -
2-Acyl-sn-glycero-3-phosphatidate (n-C18:1) transporter via facilitated diffusion (periplasm) | 2-octadec-11-enoyl-sn-glycerol 3-phosphate [periplasm] => 2-octadec-11-enoyl-sn-glycerol 3-phosphate [cytosol] | several | - | JPFOGHPK_03360 | -
2-Acyl-sn-glycero-3-phosphoglycerol (n-C12:0) transporter via facilitated diffusion (periplasm) | 2-Acyl-sn-glycero-3-phosphoglycerol (n-C12:0) [periplasm] => 2-Acyl-sn-glycero-3-phosphoglycerol (n-C12:0) [cytosol] | several | - | JPFOGHPK_03360 | -
Phosphatidate transport via ABC system (n-C14:1, periplasm) | 1,2-ditetradec-7-enoyl-sn-glycerol 3-phosphate [cytosol] + ATP(4-) [cytosol] + H2O [cytosol] => 1,2-ditetradec-7-enoyl-sn-glycerol 3-phosphate [periplasm] + ADP(3-) [cytosol] + hydron [cytosol] + phosphate [cytosol] | several | - | JPFOGHPK_00737 | -
Phosphatidate transport via ABC system (n-C16:1, periplasm) | 1,2-dihexadec-9-enoyl-sn-glycerol 3-phosphate [cytosol] + ATP(4-) [cytosol] + H2O [cytosol] => 1,2-dihexadec-9-enoyl-sn-glycerol 3-phosphate [periplasm] + ADP(3-) [cytosol] + hydron [cytosol] + phosphate [cytosol] | several | - | JPFOGHPK_00737 | -
Phosphatidate transport via ABC system (n-C18:0, periplasm) | 1,2-dioctadecanoyl-sn-glycerol 3-phosphate [cytosol] + ATP(4-) [cytosol] + H2O [cytosol] => 1,2-dioctadecanoyl-sn-glycerol 3-phosphate [periplasm] + ADP(3-) [cytosol] + hydron [cytosol] + phosphate [cytosol] | several | - | JPFOGHPK_00737 | -
Phosphatidylethanolamine transport via ABC system (n-C12:0, periplasm) | Phosphatidylethanolamine (didodecanoyl, n-C12:0) [cytosol] + ATP(4-) [cytosol] + H2O [cytosol] => Phosphatidylethanolamine (didodecanoyl, n-C12:0) [periplasm] + ADP(3-) [cytosol] + hydron [cytosol] + phosphate [cytosol] | several | - | JPFOGHPK_00737 | -
phosphatidylethanolamine transport via ABC system (n-C18:0, periplasm) | ATP(4-) [cytosol] + H2O [cytosol] + 1,2-distearoylphosphatidylethanolamine zwitterion [cytosol] => ADP(3-) [cytosol] + hydron [cytosol] + 1,2-distearoylphosphatidylethanolamine zwitterion [periplasm] + phosphate [cytosol] | several | - | JPFOGHPK_00737 | -
Thiol:disulfide reductase (DsbC) | Protein disulfide isomerase II (oxidized) [periplasm] + Fused thiol:disulfide interchange protein (reduced) [cytosol] => Protein disulfide isomerase II (reduced) [periplasm] + Fused thiol:disulfide interchange protein (oxidized) [cytosol] | several | - | JPFOGHPK_03320 and JPFOGHPK_04506 | -
L-Cysteinylglycine (Cys-Gly) transport via ABC system (periplasm) | ATP(4-) [cytosol] + L-cysteinylglycine zwitterion [periplasm] + H2O [cytosol] => ADP(3-) [cytosol] + L-cysteinylglycine zwitterion [cytosol] + hydron [cytosol] + phosphate [cytosol] | several | - | JPFOGHPK_02547 and JPFOGHPK_02549 and JPFOGHPK_02548 and JPFOGHPK_02551 and JPFOGHPK_02550 | -
2-Acyl-sn-glycero-3-phosphoethanolamine (n-C18:1) transporter via facilitated diffusion (periplasm) | 2-Acyl-sn-glycero-3-phosphoethanolamine (n-C18:1) [periplasm] => 2-Acyl-sn-glycero-3-phosphoethanolamine (n-C18:1) [cytosol] | several | - | JPFOGHPK_03360 | -
2-Acyl-sn-glycero-3-phosphatidate (n-C14:0) transporter via facilitated diffusion (periplasm) | 2-tetradecanoyl-sn-glycerol 3-phosphate [periplasm] => 2-tetradecanoyl-sn-glycerol 3-phosphate [cytosol] | several | - | JPFOGHPK_03360 | -
2-Acyl-sn-glycero-3-phosphatidate (n-C16:0) transporter via facilitated diffusion (periplasm) | 2-hexadecanoyl-sn-glycerol 3-phosphate [periplasm] => 2-hexadecanoyl-sn-glycerol 3-phosphate [cytosol] | several | - | JPFOGHPK_03360 | -
2-Acyl-sn-glycero-3-phosphatidate (n-C18:0) transporter via facilitated diffusion (periplasm) | 2-octadecanoyl-sn-glycerol 3-phosphate [periplasm] => 2-octadecanoyl-sn-glycerol 3-phosphate [cytosol] | several | - | JPFOGHPK_03360 | -
2-Acyl-sn-glycero-3-phosphatidate (n-C14:1) transporter via facilitated diffusion (periplasm) | 2-tetradec-7-enoyl-sn-glycerol 3-phosphate [periplasm] => 2-tetradec-7-enoyl-sn-glycerol 3-phosphate [cytosol] | several | - | JPFOGHPK_03360 | -
Phosphatidylethanolamine transport via ABC system (n-C18:1, periplasm) | Phosphatidylethanolamine (dioctadec-11-enoyl, n-C18:1) [cytosol] + ATP(4-) [cytosol] + H2O [cytosol] => Phosphatidylethanolamine (dioctadec-11-enoyl, n-C18:1) [periplasm] + ADP(3-) [cytosol] + hydron [cytosol] + phosphate [cytosol] | several | - | JPFOGHPK_00737 | -
1,2 diacylglycerol transport via flipping (periplasm to cytoplasm, n-C16:1) | 1,2-di-palmitoleoyl-2-sn-glycerol [periplasm] => 1,2-di-palmitoleoyl-2-sn-glycerol [cytosol] | several | - | - | -
1,2 diacylglycerol transport via flipping (periplasm to cytoplasm, n-C18:1) | 1,2-di-[(11Z)-octadecenoyl]glycerol [periplasm] => 1,2-di-[(11Z)-octadecenoyl]glycerol [cytosol] | several | - | - | -
Thiol:disulfide reductase (DsbG) | Fused thiol:disulfide interchange protein (reduced) [cytosol] + Periplasmic disulfide isomerase/thiol-disulphide oxidase (oxidized) [periplasm] => Fused thiol:disulfide interchange protein (oxidized) [cytosol] + Periplasmic disulfide isomerase/thiol-disulphide oxidase (reduced) [periplasm] | several | - | JPFOGHPK_00280 and JPFOGHPK_04506 | -
Na+/Propionate symporter (periplasm) | sodium(1+) [periplasm] + propionate [periplasm] => sodium(1+) [cytosol] + propionate [cytosol] | several | - | JPFOGHPK_00823 | -
D-xylonate reversible tranposrt (periplasm) | D-xylonate [periplasm] <=> D-xylonate [cytosol] | several | - | - | -
2-Deoxy-D-glucose transport via PEP:Pyr PTS (periplasm) | 2-deoxy-D-glucopyranose [periplasm] + phosphonatoenolpyruvate [cytosol] => 2-deoxy-D-glucopyranose 6-phosphate(2-) [cytosol] + pyruvate [cytosol] | several | - | JPFOGHPK_03878 and JPFOGHPK_01630 and JPFOGHPK_01632 and JPFOGHPK_03877 and JPFOGHPK_01631 | -
arbutin transport via PEP:Pyr PTS (periplasm) | hydroquinone O-beta-D-glucopyranoside [periplasm] + phosphonatoenolpyruvate [cytosol] => arbutin 6-phosphate(2-) [cytosol] + pyruvate [cytosol] | several | - | JPFOGHPK_02360 and JPFOGHPK_03877 and JPFOGHPK_03878 | -
pyridoxal import | pyridoxal [periplasm] => pyridoxal [cytosol] | several | - | - | -
pyridoxine import | pyridoxine [periplasm] => pyridoxine [cytosol] | several | - | - | -
pyridoxamine import | pyridoxaminium(1+) [periplasm] => pyridoxaminium(1+) [cytosol] | several | - | - | -
chitobiose transport via PEP:Pyr PTS (periplasm) | N,N'-diacetylchitobiose [periplasm] + phosphonatoenolpyruvate [cytosol] => diacetylchitobiose-6'-phosphate(2-) [cytosol] + pyruvate [cytosol] | several | - | (JPFOGHPK_01557 and JPFOGHPK_01556 and JPFOGHPK_01555) and JPFOGHPK_03878 and JPFOGHPK_03877 | -
F- efflux transport | fluoride [cytosol] => fluoride [periplasm] | several | - | JPFOGHPK_00299 | -
Quinate transport (periplasm) | (-)-quinic acid [periplasm] <=> (-)-quinic acid [cytosol] | several | - | - | -
sn-Glycerol 2-phosphate transport via ABC system (periplasm) | ATP(4-) [cytosol] + glycerol 2-phosphate(2-) [periplasm] + H2O [cytosol] => ADP(3-) [cytosol] + glycerol 2-phosphate(2-) [cytosol] + hydron [cytosol] + phosphate [cytosol] | several | - | JPFOGHPK_02656 and JPFOGHPK_02653 and JPFOGHPK_02655 and JPFOGHPK_02654 | -
cystine efflux transport | L-cystine [cytosol] => L-cystine [periplasm] | several | - | JPFOGHPK_04273 | -
FAD transporter, periplasm | FAD [cytosol] => FAD [periplasm] | several | - | JPFOGHPK_01923 | -
Transport of poly-?-1,6-N-acetyl-D-glucosamine (poly-?-1,6-N-acetyl-D-glucosamine synthase) | Poly-?-1,6-N-acetyl-D-glucosamine [cytosol] => Poly-?-1,6-N-acetyl-D-glucosamine [periplasm] | several | - | JPFOGHPK_00828 and JPFOGHPK_00829 | -
pseudouridine transport via permease | pseudouridine [periplasm] => pseudouridine [cytosol] | several | - | JPFOGHPK_04122 | -
Methane Transport(periplasm) | methane [cytosol] => methane [periplasm] | several | - | - | -
FMN transporter, periplasm | FMN [cytosol] => FMN [periplasm] | several | - | JPFOGHPK_01923 | -
copper transport out via permease (no H+) | copper(1+) [cytosol] => copper(1+) [periplasm] | several | - | JPFOGHPK_02808 or JPFOGHPK_05298 or JPFOGHPK_01274 or JPFOGHPK_00237 or JPFOGHPK_04530 or JPFOGHPK_03291 or JPFOGHPK_00483 | -
CO2 transporter via diffusion (periplasm) | CO2 [periplasm] <=> CO2 [cytosol] | several | - | GAP | -
acetaldehyde reversible transport (periplasm) | acetaldehyde [periplasm] <=> acetaldehyde [cytosol] | several | - | GAP | -
formaldehyde transport via diffusion (periplasm) | formaldehyde [periplasm] <=> formaldehyde [cytosol] | several | - | GAP | -
Galactitol transport via PEP:Pyr PTS (periplasm) | galactitol [periplasm] + phosphonatoenolpyruvate [cytosol] => galactitol 1-phosphate(2-) [cytosol] + pyruvate [cytosol] | several | - | GAP | -
arsenite efflux via ATP hydrolysis (periplasm) | arsenite(3-) [cytosol] + ATP(4-) [cytosol] + H2O [cytosol] => ADP(3-) [cytosol] + arsenite(3-) [periplasm] + hydron [cytosol] + phosphate [cytosol] | several | 3.6.3.16 | GAP | -
h2s transport (periplasm) | hydrogen sulfide [cytosol] => hydrogen sulfide [periplasm] | several | - | GAP | -
hydrogen transport diffusion (periplasm) | dihydrogen [periplasm] <=> dihydrogen [cytosol] | several | - | GAP | -
Methanol reversible transport via diffusion (periplasm) | methanol [periplasm] <=> methanol [cytosol] | several | - | GAP | -
ethanol reversible transport via diffusion (periplasm) | ethanol [periplasm] <=> ethanol [cytosol] | several | - | GAP | -
Dimethyl sulfoxide transport via diffusion (periplasm) | dimethyl sulfoxide [periplasm] <=> dimethyl sulfoxide [cytosol] | several | - | GAP | -
Na+/ 2,3-Dioxo-L-gulonate symport (periplasm) | 2,3-diketogulonate [periplasm] + sodium(1+) [periplasm] => 2,3-diketogulonate [cytosol] + sodium(1+) [cytosol] | several | - | GAP | -
2,3-dihydroxypropane 1-sulfonate transporter | 3-sulfopropanediol(1-) [cytosol] => 3-sulfopropanediol(1-) [periplasm] | several | - | GAP | -
sulfoquinovose transporter | 6-sulfo-alpha-D-quinovose(1-) [periplasm] => 6-sulfo-alpha-D-quinovose(1-) [cytosol] | several | - | GAP | -
methylpshophonic acid abc transporter | ATP(4-) [cytosol] + H2O [cytosol] + methylphosphonate(1-) [periplasm] => ADP(3-) [cytosol] + hydron [cytosol] + methylphosphonate(1-) [cytosol] + phosphate [cytosol] | several | - | GAP | -
L-valine transport via ABC system (periplasm) | ATP(4-) [cytosol] + H2O [cytosol] + L-valine zwitterion [periplasm] => ADP(3-) [cytosol] + hydron [cytosol] + phosphate [cytosol] + L-valine zwitterion [cytosol] | several | - | JPFOGHPK_02649 and JPFOGHPK_02650 and JPFOGHPK_02644 and JPFOGHPK_02651 and JPFOGHPK_02652 | -
L-valine transport out via proton antiport (periplasm) | hydron [periplasm] + L-valine zwitterion [cytosol] => hydron [cytosol] + L-valine zwitterion [periplasm] | several | - | JPFOGHPK_04511 | -
L-valine reversible transport via proton symport (periplasm) | hydron [periplasm] + L-valine zwitterion [periplasm] => hydron [cytosol] + L-valine zwitterion [cytosol] | several | - | JPFOGHPK_05235 | -
L-alanine transport via ABC system (periplasm) | L-alanine [periplasm] + ATP(4-) [cytosol] + H2O [cytosol] => ADP(3-) [cytosol] + L-alanine [cytosol] + hydron [cytosol] + phosphate [cytosol] | several | - | JPFOGHPK_02652 and JPFOGHPK_02650 and JPFOGHPK_02651 and JPFOGHPK_02644 and JPFOGHPK_02649 | -
L-alanine export via facilited diffusion | L-alanine [cytosol] => L-alanine [periplasm] | several | - | JPFOGHPK_03579 | -
L-alanine transport in via sodium symport (periplasm) | L-alanine [periplasm] + sodium(1+) [periplasm] => L-alanine [cytosol] + sodium(1+) [cytosol] | several | - | JPFOGHPK_04834 | -
L-alanine transport in via proton symport (periplasm) | L-alanine [periplasm] + hydron [periplasm] => L-alanine [cytosol] + hydron [cytosol] | several | - | JPFOGHPK_04587 or JPFOGHPK_04500 | -
L-cysteine uptake via ABC system (periplasm) | ATP(4-) [cytosol] + L-cysteine zwitterion [periplasm] + H2O [cytosol] => ADP(3-) [cytosol] + L-cysteine zwitterion [cytosol] + hydron [cytosol] + phosphate [cytosol] | several | 3.6.3.21 | JPFOGHPK_01785 and JPFOGHPK_01787 and JPFOGHPK_01784 | -
L-cysteine export via ABC system (cytoplasm to periplasm) | ATP(4-) [cytosol] + L-cysteine zwitterion [cytosol] + H2O [cytosol] => ADP(3-) [cytosol] + L-cysteine zwitterion [periplasm] + hydron [cytosol] + phosphate [cytosol] | several | 3.6.3.21 | JPFOGHPK_00607 and JPFOGHPK_00606 | -
L-cysteine export via facilitated transport | L-cysteine zwitterion [cytosol] => L-cysteine zwitterion [periplasm] | several | - | JPFOGHPK_03631 or JPFOGHPK_01386 | -
L-leucine transport via ABC system (periplasm) | ATP(4-) [cytosol] + H2O [cytosol] + L-leucine zwitterion [periplasm] => ADP(3-) [cytosol] + hydron [cytosol] + L-leucine zwitterion [cytosol] + phosphate [cytosol] | several | - | (JPFOGHPK_02651 and JPFOGHPK_02644 and JPFOGHPK_02649 and JPFOGHPK_02652 and JPFOGHPK_02650) or (JPFOGHPK_02648 and JPFOGHPK_02650 and JPFOGHPK_02651 and JPFOGHPK_02649 and JPFOGHPK_02652) | -
L-leucine transport out via proton antiport (periplasm) | hydron [periplasm] + L-leucine zwitterion [cytosol] => hydron [cytosol] + L-leucine zwitterion [periplasm] | several | - | JPFOGHPK_01616 or JPFOGHPK_04511 | -
L-leucine reversible transport via proton symport (periplasm) | hydron [periplasm] + L-leucine zwitterion [periplasm] => hydron [cytosol] + L-leucine zwitterion [cytosol] | several | - | JPFOGHPK_05235 | -
L-methionine transport via ABC system (periplasm) | ATP(4-) [cytosol] + H2O [cytosol] + L-methionine [periplasm] => ADP(3-) [cytosol] + hydron [cytosol] + L-methionine [cytosol] + phosphate [cytosol] | several | - | JPFOGHPK_05037 and JPFOGHPK_05036 and JPFOGHPK_05038 | -
L-methionine tranport out via proton antiport (periplasm) | hydron [periplasm] + L-methionine [cytosol] => hydron [cytosol] + L-methionine [periplasm] | several | - | JPFOGHPK_01616 or JPFOGHPK_04511 | -
L-serine via sodium symport (periplasm) | sodium(1+) [periplasm] + L-serine [periplasm] => sodium(1+) [cytosol] + L-serine [cytosol] | several | - | JPFOGHPK_03000 | -
L-serine export via facilitated transport | L-serine [cytosol] => L-serine [periplasm] | several | - | JPFOGHPK_01386 | -
L-serine reversible transport via proton symport (periplasm) | hydron [periplasm] + L-serine [periplasm] => hydron [cytosol] + L-serine [cytosol] | several | - | JPFOGHPK_03434 or JPFOGHPK_02973 | -
L-isoleucine transport via ABC system (periplasm) | ATP(4-) [cytosol] + H2O [cytosol] + L-isoleucine zwitterion [periplasm] => ADP(3-) [cytosol] + hydron [cytosol] + L-isoleucine zwitterion [cytosol] + phosphate [cytosol] | several | - | JPFOGHPK_02650 and JPFOGHPK_02651 and JPFOGHPK_02644 and JPFOGHPK_02649 and JPFOGHPK_02652 | -
L-isoleucine transport out via proton antiport (periplasm) | hydron [periplasm] + L-isoleucine zwitterion [cytosol] => hydron [cytosol] + L-isoleucine zwitterion [periplasm] | several | - | JPFOGHPK_04511 | -
L-isoleucine reversible transport via proton symport (periplasm) | hydron [periplasm] + L-isoleucine zwitterion [periplasm] => hydron [cytosol] + L-isoleucine zwitterion [cytosol] | several | - | JPFOGHPK_05235 | -
spermidine transport via ABC system (periplasm) | ATP(4-) [cytosol] + H2O [cytosol] + spermidine(3+) [periplasm] => ADP(3-) [cytosol] + hydron [cytosol] + phosphate [cytosol] + spermidine(3+) [cytosol] | several | 3.6.3.31 | (JPFOGHPK_00923 and JPFOGHPK_00925 and JPFOGHPK_00924 and JPFOGHPK_00926) or (JPFOGHPK_01328 and JPFOGHPK_01327 and JPFOGHPK_01326 and JPFOGHPK_01325) | -
spermidine transport out via proton antiport (periplasm) | hydron [periplasm] + spermidine(3+) [cytosol] => hydron [cytosol] + spermidine(3+) [periplasm] | several | - | JPFOGHPK_01417 and JPFOGHPK_01416 | -
Reduced glutathione via ABC system (periplasm) | ATP(4-) [cytosol] + glutathionate(1-) [periplasm] + H2O [cytosol] => ADP(3-) [cytosol] + glutathionate(1-) [cytosol] + hydron [cytosol] + phosphate [cytosol] | several | - | JPFOGHPK_00505 and JPFOGHPK_00504 and JPFOGHPK_00503 and JPFOGHPK_00506 | -
glutathione export via ABC system (cytoplasm to periplasm) | ATP(4-) [cytosol] + glutathionate(1-) [cytosol] + H2O [cytosol] => ADP(3-) [cytosol] + glutathionate(1-) [periplasm] + hydron [cytosol] + phosphate [cytosol] | several | - | JPFOGHPK_00606 and JPFOGHPK_00607 | -
glycine transport in via sodium symport (periplasm) | glycine [periplasm] + sodium(1+) [periplasm] => glycine [cytosol] + sodium(1+) [cytosol] | several | - | JPFOGHPK_04834 | -
glycine transport via facillitated diffusion | glycine [cytosol] <=> glycine [periplasm] | several | - | JPFOGHPK_04255 | -
glycine transport in via proton symport (periplasm) | glycine [periplasm] + hydron [periplasm] => glycine [cytosol] + hydron [cytosol] | several | - | JPFOGHPK_04587 | -
beta-alanine transport in via proton symport (periplasm) | beta-alanine [periplasm] + hydron [periplasm] => beta-alanine [cytosol] + hydron [cytosol] | several | - | JPFOGHPK_04587 | -
D-alanine transport in via proton symport (periplasm) | D-alanine [periplasm] + hydron [periplasm] => D-alanine [cytosol] + hydron [cytosol] | several | - | JPFOGHPK_04587 | -
L-galactonate transport via proton symport (periplasm) | L-galactonate [periplasm] + hydron [periplasm] => L-galactonate [cytosol] + hydron [cytosol] | several | - | JPFOGHPK_04780 | -
thymine transport out via proton antiport (periplasm) | hydron [periplasm] + thymine [cytosol] => hydron [cytosol] + thymine [periplasm] | several | - | - | -
ethanolamine transport in via proton symport | ethanolaminium(1+) [periplasm] + hydron [periplasm] => ethanolaminium(1+) [cytosol] + hydron [cytosol] | several | - | - | -
L-alanyl-L-glutamate transport in via proton symport (periplasm) | L-alanyl-L-glutamate(1-) [periplasm] + hydron [periplasm] => L-alanyl-L-glutamate(1-) [cytosol] + hydron [cytosol] | several | - | JPFOGHPK_01453 or JPFOGHPK_02606 or JPFOGHPK_04500 or JPFOGHPK_00377 | -
L-alanyl-D-glutamate transport in via proton symport (periplasm) | L-alanyl-D-glutamate(1-) [periplasm] + hydron [periplasm] => L-alanyl-D-glutamate(1-) [cytosol] + hydron [cytosol] | several | - | JPFOGHPK_00377 or JPFOGHPK_01453 or JPFOGHPK_02606 or JPFOGHPK_04500 | -
Biotin transport via proton symport (periplasm) | biotinate [periplasm] + hydron [periplasm] => biotinate [cytosol] + hydron [cytosol] | several | - | - | -
D-tartrate transport via proton symport (3 H) (periplasm) | 3 hydron [periplasm] + D-tartrate(2-) [periplasm] => 3 hydron [cytosol] + D-tartrate(2-) [cytosol] | several | - | JPFOGHPK_04483 | -
quorum signal AI-2 exporter | (2R,4S)-2-methyltetrahydrofuran-2,3,3,4-tetrol [cytosol] => (2R,4S)-2-methyltetrahydrofuran-2,3,3,4-tetrol [periplasm] | several | - | JPFOGHPK_01418 | -
autoinducer-2 ABC transporter | ATP(4-) [cytosol] + H2O [cytosol] + (2R,4S)-2-methyltetrahydrofuran-2,3,3,4-tetrol [periplasm] => ADP(3-) [cytosol] + hydron [cytosol] + (2R,4S)-2-methyltetrahydrofuran-2,3,3,4-tetrol [cytosol] + phosphate [cytosol] | several | - | GAP | -
cholate transport via proton antiport | Cholate c [cytosol] + hydron [periplasm] => Cholate c [periplasm] + hydron [cytosol] | several | - | JPFOGHPK_04765 | -
4-hydroxybenzoate transport out via antiporter | 4-hydroxybenzoate [cytosol] + hydron [periplasm] => 4-hydroxybenzoate [periplasm] + hydron [cytosol] | several | - | JPFOGHPK_02864 and JPFOGHPK_02863 | -
Indole transport via proton symport, irreversible (periplasm) | hydron [periplasm] + 3H-indole [periplasm] => hydron [cytosol] + 3H-indole [cytosol] | several | - | JPFOGHPK_02935 | -
1-O-methyl-Beta-D-glucuronate transport via proton symport (periplasm) | 1-O-methyl-Beta-D-glucuronate [periplasm] + hydron [periplasm] => 1-O-methyl-Beta-D-glucuronate [cytosol] + hydron [cytosol] | several | - | JPFOGHPK_01434 | -
uric acid transporter | hydron [periplasm] + 7H-purine-2,6,8-triol [periplasm] => hydron [cytosol] + 7H-purine-2,6,8-triol [cytosol] | several | - | JPFOGHPK_03326 | -
D-xylose transport in via proton symport (periplasm) | hydron [periplasm] + D-xylopyranose [periplasm] => hydron [cytosol] + D-xylopyranose [cytosol] | several | - | GAP | -
L-xylulose transport in via proton symport (periplasm) | hydron [periplasm] + L-xylulose [periplasm] => hydron [cytosol] + L-xylulose [cytosol] | several | - | GAP | -
Cyanate transport via proton symport (periplasm) | cyanate [periplasm] + hydron [periplasm] => cyanate [cytosol] + hydron [cytosol] | several | - | GAP | -
Fructoselysine transport via proton symport (periplasm) | fructosyllysine(1+) [periplasm] + hydron [periplasm] => fructosyllysine(1+) [cytosol] + hydron [cytosol] | several | - | GAP | -
psicoselysine transport via proton symport (periplasm) | hydron [periplasm] + psicosyllysine(1+) [periplasm] => hydron [cytosol] + psicosyllysine(1+) [cytosol] | several | - | GAP | -